Quorum sensing - Rahnella aceris ZF458
KEGG pathway race02024
Organism: Rahnella aceris ZF458 (Prokaryotes > Bacteria > Enterobacteria > Rahnella)
Genes are placed on KEGG's reference pathway by orthology. The organism may not use every step.
Class: Cellular Processes > Cellular community - prokaryotes

[Interactions and regulation (reference wiring, genes placed by orthology)]
- qseC activates kdpE and glrR by phosphorylation.
- JHW33_21810 [glrK] activates glrR by phosphorylation.
- luxS is linked to R-THMF (relation type not given).
- R-THMF is linked to lsrR (relation type not given).
- lsrR represses expression of lsrA, lsrB, lsrC, lsrD, lsrF, lsrG, lsrK and lsrR.
- pdeR acts indirectly on JHW33_00980 [bapA].

[Genes]
- ribA (JHW33_04175): GTP cyclohydrolase II [K01497; EC 3.5.4.25]
- JHW33_08005: 3-deoxy-7-phosphoheptulonate synthase [K01626; EC 2.5.1.54]
- aroG (JHW33_09820): 3-deoxy-7-phosphoheptulonate synthase AroG [K01626; EC 2.5.1.54]
- JHW33_20275: 3-deoxy-7-phosphoheptulonate synthase [K01626; EC 2.5.1.54]
- JHW33_17425: tagatose-bisphosphate aldolase [K01635; EC 4.1.2.40]
- JHW33_04100: anthranilate synthase component 1 [K01657; EC 4.1.3.27]
- JHW33_04095: glutamine amidotransferase [K01658; EC 4.1.3.27]
- fadD (JHW33_06740): long-chain-fatty-acid--CoA ligase FadD [K01897; EC 6.2.1.3]
- JHW33_12920: long-chain fatty acid--CoA ligase [K01897; EC 6.2.1.3]
- JHW33_07615: ATP-binding cassette domain-containing protein [K01995]
- livG (JHW33_15355): high-affinity branched-chain amino acid ABC transporter ATP-binding protein LivG [K01995]
- JHW33_24755: ABC transporter ATP-binding protein [K01995]
- JHW33_07610: ABC transporter ATP-binding protein [K01996]
- livF (JHW33_15350): high-affinity branched-chain amino acid ABC transporter ATP-binding protein LivF [K01996]
- JHW33_24760: ABC transporter ATP-binding protein [K01996]
- JHW33_07625: branched-chain amino acid ABC transporter permease [K01997]
- livH (JHW33_15365): high-affinity branched-chain amino acid ABC transporter permease LivH [K01997]
- JHW33_24745: branched-chain amino acid ABC transporter permease [K01997]
- livM (JHW33_07620): high-affinity branched-chain amino acid ABC transporter permease LivM [K01998]
- JHW33_15360: high-affinity branched-chain amino acid ABC transporter permease LivM [K01998]
- JHW33_24750: branched-chain amino acid ABC transporter permease [K01998]
- JHW33_07630: branched-chain amino acid ABC transporter substrate-binding protein [K01999]
- JHW33_15370: branched-chain amino acid ABC transporter substrate-binding protein [K01999]
- JHW33_24740: ABC transporter substrate-binding protein [K01999]
- JHW33_02490: dipeptide/oligopeptide/nickel ABC transporter permease/ATP-binding protein [K02031]
- JHW33_02885: ABC transporter ATP-binding protein [K02031]
- JHW33_03810: ABC transporter ATP-binding protein [K02031]
- JHW33_03910: ABC transporter ATP-binding protein [K02031]
- JHW33_04730: ABC transporter ATP-binding protein [K02031]
- JHW33_04915: ABC transporter ATP-binding protein [K02031]
- JHW33_05245: ABC transporter ATP-binding protein [K02031]
- JHW33_05520: ABC transporter ATP-binding protein [K02031]
- JHW33_09325: ABC transporter ATP-binding protein [K02031]
- JHW33_17065: ABC transporter ATP-binding protein [K02031]
- JHW33_23745: ABC transporter ATP-binding protein [K02031]
- JHW33_24875: ABC transporter ATP-binding protein [K02031]
- JHW33_25165: ABC transporter ATP-binding protein [K02031]
- JHW33_25205: ABC transporter ATP-binding protein [K02031]
- JHW33_25695: ABC transporter ATP-binding protein [K02031]
- JHW33_25780: ABC transporter ATP-binding protein [K02031]
- JHW33_02485: ABC transporter ATP-binding protein [K02032]
- JHW33_03815: ABC transporter ATP-binding protein [K02032]
- JHW33_04735: ATP-binding cassette domain-containing protein [K02032]
- JHW33_04910: ATP-binding cassette domain-containing protein [K02032]
- JHW33_05515: ABC transporter ATP-binding protein [K02032]
- JHW33_17060: ABC transporter ATP-binding protein [K02032]
- JHW33_23750: ATP-binding cassette domain-containing protein [K02032]
- JHW33_25170: ABC transporter ATP-binding protein [K02032]
- JHW33_25200: ABC transporter ATP-binding protein [K02032]
- JHW33_25700: ATP-binding cassette domain-containing protein [K02032]
- JHW33_02495: ABC transporter permease [K02033]
- JHW33_02895: ABC transporter permease [K02033]
- JHW33_03800: ABC transporter permease [K02033]
- JHW33_04720: ABC transporter permease [K02033]
- JHW33_04900: ABC transporter permease [K02033]
- JHW33_05530: ABC transporter permease [K02033]
- JHW33_09315: ABC transporter permease [K02033]
- JHW33_17075: ABC transporter permease [K02033]
- JHW33_23735: ABC transporter permease [K02033]
- JHW33_24885: ABC transporter permease [K02033]
- JHW33_25185: ABC transporter permease subunit [K02033]
- JHW33_25215: ABC transporter permease [K02033]
- JHW33_25685: ABC transporter permease [K02033]
- JHW33_25770: ABC transporter permease [K02033]
- JHW33_02890: ABC transporter permease [K02034]
- JHW33_03805: D,D-dipeptide ABC transporter permease [K02034]
- JHW33_04725: ABC transporter permease [K02034]
- JHW33_04895: ABC transporter permease [K02034]
- JHW33_05275: ABC transporter permease [K02034]
- JHW33_05525: ABC transporter permease [K02034]
- JHW33_09320: ABC transporter permease [K02034]
- JHW33_17070: ABC transporter permease [K02034]
- JHW33_23740: ABC transporter permease [K02034]
- JHW33_24880: ABC transporter permease [K02034]
- JHW33_25210: ABC transporter permease [K02034]
- JHW33_25690: ABC transporter permease [K02034]
- JHW33_25775: ABC transporter permease [K02034]
- JHW33_02500: ABC transporter substrate-binding protein [K02035]
- JHW33_02900: ABC transporter substrate-binding protein [K02035]
- JHW33_03795: ABC transporter substrate-binding protein [K02035]
- JHW33_04715: ABC transporter substrate-binding protein [K02035]
- JHW33_04740: ABC transporter substrate-binding protein [K02035]
- JHW33_04905: ABC transporter substrate-binding protein [K02035]
- JHW33_05280: ABC transporter substrate-binding protein [K02035]
- JHW33_05535: ABC transporter substrate-binding protein [K02035]
- JHW33_09310: TIGR04028 family ABC transporter substrate-binding protein [K02035]
- JHW33_17080: ABC transporter substrate-binding protein [K02035]
- JHW33_23755: ABC transporter substrate-binding protein [K02035]
- JHW33_24890: ABC transporter substrate-binding protein [K02035]
- JHW33_25180: ABC transporter substrate-binding protein [K02035]
- JHW33_25220: ABC transporter substrate-binding protein [K02035]
- JHW33_25680: ABC transporter substrate-binding protein [K02035]
- JHW33_25750: ABC transporter substrate-binding protein [K02035]
- JHW33_12700: ABC transporter ATP-binding protein [K02052]
- JHW33_14855: ABC transporter ATP-binding protein [K02052]
- JHW33_25640: ABC transporter ATP-binding protein [K02052]
- JHW33_12690: ABC transporter permease [K02053]
- JHW33_14860: ABC transporter permease [K02053]
- JHW33_25615: ABC transporter permease [K02053]
- JHW33_12695: ABC transporter permease [K02054]
- JHW33_14865: ABC transporter permease subunit [K02054]
- JHW33_25620: ABC transporter permease [K02054]
- JHW33_12685: extracellular solute-binding protein [K02055]
- JHW33_14875: extracellular solute-binding protein [K02055]
- JHW33_25625: ABC transporter substrate-binding protein [K02055]
- flhC (JHW33_03125): flagellar transcriptional regulator FlhC [K02402]
- flhD (JHW33_03120): flagellar transcriptional regulator FlhD [K02403]
- secA (JHW33_12810): preprotein translocase subunit SecA [K03070; EC 7.4.2.8]
- secB (JHW33_16065): protein-export chaperone SecB [K03071]
- secE (JHW33_15045): preprotein translocase subunit SecE [K03073]
- secG (JHW33_19055): preprotein translocase subunit SecG [K03075]
- secY (JHW33_18415): preprotein translocase subunit SecY [K03076]
- ffh (JHW33_20130): signal recognition particle protein [K03106; EC 3.6.5.4]
- ftsY (JHW33_15395): signal recognition particle-docking protein FtsY [K03110]
- yajC (JHW33_11120): preprotein translocase subunit YajC [K03210]
- yidC (JHW33_16615): membrane protein insertase YidC [K03217]
- hfq (JHW33_18790): RNA chaperone Hfq [K03666]
- luxS (JHW33_20115): S-ribosylhomocysteine lyase [K07173; EC 4.4.1.21]
- qseC (JHW33_12550): two-component system sensor histidine kinase QseC [K07645; EC 2.7.13.3]
- kdpE (JHW33_10050): two-component system, OmpR family, KDP operon response regulator KdpE [K07667]
- JHW33_21810: HAMP domain-containing histidine kinase [K07711; EC 2.7.13.3]
- glrR (JHW33_21820): two-component system, NtrC family, response regulator GlrR [K07715]
- rcsA (JHW33_07070): LuxR family transcriptional regulator, capsular biosynthesis positive transcription factor [K07781]
- rcsA (JHW33_13255): LuxR family transcriptional regulator, capsular biosynthesis positive transcription factor [K07781]
- lsrF (JHW33_04275): 3-hydroxy-5-phosphonooxypentane-2,4-dione thiolase [K08321; EC 2.3.1.245]
- zur (JHW33_14785): Fur family transcriptional regulator, zinc uptake regulator [K09823]
- JHW33_01425: DMT family transporter [K09936]
- JHW33_01430: DMT family transporter [K09936]
- lsrB (JHW33_04270): autoinducer 2 ABC transporter substrate-binding protein LsrB [K10555]
- lsrC (JHW33_04260): autoinducer 2 ABC transporter permease LsrC [K10556]
- lsrD (JHW33_04265): autoinducer 2 ABC transporter permease LsrD [K10557]
- lsrA (JHW33_04255): autoinducer 2 ABC transporter ATP-binding protein LsrA [K10558]
- oppF (JHW33_04000): murein tripeptide/oligopeptide ABC transporter ATP binding protein OppF [K10823]
- lsrK (JHW33_04245): autoinducer-2 kinase [K11216; EC 2.7.1.189]
- lsrG (JHW33_04280): (4S)-4-hydroxy-5-phosphonooxypentane-2,3-dione isomerase [K11530; EC 5.3.1.32]
- lsrR (JHW33_04250): lsr operon transcriptional repressor [K11531]
- ribD (JHW33_11095): bifunctional diaminohydroxyphosphoribosylaminopyrimidine deaminase/5-amino-6-(5-phosphoribosylamino)uracil reductase RibD [K11752; EC 3.5.4.26, 1.1.1.193]
- pdeR (JHW33_19305): cyclic di-GMP phosphodiesterase [K14051; EC 3.1.4.52]
- oppA (JHW33_03980): oligopeptide ABC transporter substrate-binding protein OppA [K15580]
- JHW33_06510: oligopeptide ABC transporter substrate-binding protein OppA [K15580]
- JHW33_08780: oligopeptide ABC transporter substrate-binding protein OppA [K15580]
- oppB (JHW33_03985): oligopeptide ABC transporter permease OppB [K15581]
- oppC (JHW33_03990): oligopeptide ABC transporter permease OppC [K15582]
- JHW33_03995: ABC transporter ATP-binding protein [K15583]
- JHW33_20700: efflux transporter outer membrane subunit [K18139]
- JHW33_23080: efflux transporter outer membrane subunit [K18139]
- JHW33_25125: efflux transporter outer membrane subunit [K18139]
- JHW33_00980: Ig-like domain-containing protein [K20276]
